Model Exported from COBRA Toolbox (emilpaulitz/PCM): MetaCyc:stachyose degradation
Organism: an organism or community that the file does not name
5 reactions and 2 genes.

1. UDPG epimerase (UGE_h), EC 5.1.3.2
   UDP-Glucose <=> UDP-alpha-D-galactose  (chloroplast)
   Genes: ATJea_2G37980

2. UDP-glucose:alpha-D-galactose-1-phosphate uridylyltransferase (R00955), EC 2.7.7.12
   UDP-Glucose + alpha-D-Galactose 1-phosphate <=> UDP-alpha-D-galactose + 2 H+, proton + Glucose 1-phosphate  (chloroplast)
   Note: Evidence and GPR from Uniprot or BRENDA

3. UTP:alpha-D-galactose-1-phosphate uridylyltransferase (R00502), EC 2.7.7.10, 2.7.7.64
   Uridine triphosphate + alpha-D-Galactose 1-phosphate <=> Diphosphate, Pyrophosphate + UDP-alpha-D-galactose + H+, proton  (chloroplast)
   Note: Evidence and GPR from Uniprot or BRENDA

4. UDPG pyrophosphorylase (UGPase_h), EC 2.7.7.9
   Uridine triphosphate + H+, proton + Glucose 1-phosphate <=> Diphosphate, Pyrophosphate + UDP-Glucose  (chloroplast)
   Genes: ATJea_3G51440

5. ATP:alpha-D-galactose 1-phosphotransferase (R01092), EC 2.7.1.6
   Adenosine 5-triphosphate + H+, proton + alpha-D-Galactose <=> Adenosine 5-diphosphate + alpha-D-Galactose 1-phosphate  (chloroplast)
   Note: Evidence and GPR from Uniprot or BRENDA

Genes: ATJea_2G37980, ATJea_3G51440